Ubiquinone and other terpenoid-quinone biosynthesis in Cyanothece sp. (strain PCC 7822)
Subsystem of Path2Models BMID000000140471, a genome-scale metabolic model of Cyanothece sp. (strain PCC 7822). It holds 30 reactions and 30 genes.
The model assigns no subsystems; reactions are grouped by the KEGG pathway of their KEGG reaction, so a group may be only a fragment of its pathway. Arrows are two-way because the pipeline did not curate directions.

reaction | equation | compartment | EC | gene rule | PMID
4-(2-carboxyphenyl)-4-oxobutanoyl-CoA dehydratase (cyclizing) | H2O + 1,4-dihydroxy-2-naphthoyl-CoA(4-) <-> H(+) + 4-(2'-carboxyphenyl)-4-oxobutyryl-CoA | intracellular | 4.1.3.36 | Cyan7822_3453 or MetaCyc_GJAC_3491_MONOMER | -
O-Succinylbenzoate:CoA ligase (AMP-forming) | diphosphate(3-) + AMP + 4-(2'-carboxyphenyl)-4-oxobutyryl-CoA <-> CoA + 2-succinatobenzoate + ATP | intracellular | 6.2.1.26 | Cyan7822_4594 | -
(1R,6R)-6-hydroxy-2-succinylcyclohexa-2,4-diene-1-carboxylate hydrolyase (2-succinylbenzoate-forming) | 2-succinatobenzoate + H2O <-> (1R,6R)-2-(3-carboxylatopropanoyl)-6-hydroxycyclohexa-2,4-diene-1-carboxylate | intracellular | 4.2.1.113 | Cyan7822_5849 or MetaCyc_GJAC_2244_MONOMER | -
2-succinyl-6-hydroxy-2,4-cyclohexadiene-1-carboxylate synthase | (1R,6R)-2-(3-carboxylatopropanoyl)-6-hydroxycyclohexa-2,4-diene-1-carboxylate + pyruvate <-> 2-succinyl-5-enolpyruvyl-6-hydroxy-3-cyclohexene-1-carboxylate | intracellular | 4.2.99.20 | Cyan7822_5848 or MetaCyc_GJAC_2244_MONOMER | -
2-succinyl-5-enolpyruvyl-6-hydroxy-3-cyclohexene-1-carboxylate synthase | H(+) + 2-oxoglutarate + isochorismate(2-) <-> CO(2) + 2-succinyl-5-enolpyruvyl-6-hydroxy-3-cyclohexene-1-carboxylate | intracellular | 2.2.1.9 | Cyan7822_2216 or MetaCyc_GJAC_2244_MONOMER | -
4-hydroxy-3-polyprenylbenzoate carboxy-lyase | H(+) + 4-Hydroxy-3-polyprenylbenzoate <-> CO(2) + 2-Polyprenylphenol | intracellular | 4.1.1.- | Cyan7822_2251 or Cyan7822_5444 | -
3-octaprenyl-4-hydroxybenzoate carboxy-lyase | H(+) + 4-hydroxy-3-octaprenylbenzoate <-> CO(2) + 2-octaprenylphenol | intracellular | 4.1.1.- | Cyan7822_2251 or Cyan7822_5444 or MetaCyc_GJAC_2279_MONOMER or MetaCyc_GJAC_5500_MONOMER | -
R04987 | 3-(all-trans-octaprenyl)benzene-1,2-diol + H2O + NADP(+) <-> H(+) + 2-octaprenylphenol + dioxygen + NADPH | intracellular | 1.14.13.- | MetaCyc_GJAC_2202_MONOMER | -
4-Hydroxyphenylpyruvate:oxygen oxidoreductase (hydroxylating,decarboxylating) | CO(2) + homogentisate <-> 3-(4-hydroxyphenyl)pyruvate + dioxygen | intracellular | 1.13.11.27 | Cyan7822_0571 or MetaCyc_GJAC_578_MONOMER | -
L-tyrosine:2-oxoglutarate aminotransferase | 2-oxoglutarate + L-tyrosine zwitterion <-> 3-(4-hydroxyphenyl)pyruvate + L-glutamate | intracellular | 2.6.1.1, 2.6.1.5, 2.6.1.57, 2.6.1.9 | Cyan7822_0269 or Cyan7822_5578 | -
R08773 | H2O + 2-Polyprenyl-6-methoxy-1,4-benzoquinone <-> dioxygen + 2-Polyprenyl-6-methoxyphenol | intracellular | 1.14.13.- | Cyan7822_4432 | -
R04989 | 2-methoxy-6-(all-trans-octaprenyl)phenol + dioxygen + NADPH <-> 6-methoxy-2-octaprenyl-1,4-benzoquinone + H2O + NADP(+) | intracellular | 1.14.13.- | Cyan7822_4432 | -
methyltransferase | H(+) + S-adenosyl-L-homocysteine + 2-Octaprenyl-3-methyl-6-methoxy-1,4-benzoquinone <-> S-adenosyl-L-methionine + 6-methoxy-2-octaprenyl-1,4-benzoquinone | intracellular | 2.1.1.163, 2.1.1.201 | Cyan7822_5318 | -
R06859 | H(+) + Phylloquinone + S-adenosyl-L-homocysteine <-> S-adenosyl-L-methionine + demethylphylloquinone | intracellular | 2.1.1.163 | Cyan7822_5318 | -
R06858 | 1,4-dihydroxy-2-naphthoate + Phytyl diphosphate <-> diphosphate(3-) + CO(2) + demethylphylloquinone | intracellular | 2.5.1.- | Cyan7822_0437 | -
all-trans-polyprenyl diphosphate:1,4-dihydroxy-2-naphthoate polyprenyltransferase | 1,4-dihydroxy-2-naphthoate + all-trans-Octaprenyl diphosphate <-> diphosphate(3-) + CO(2) + 2-Demethylmenaquinone | intracellular | 2.5.1.74 | Cyan7822_0437 | -
S-adenosyl-L-methione:demethylmenaquinone methyltransferase | H(+) + S-adenosyl-L-homocysteine + Menaquinone <-> S-adenosyl-L-methionine + 2-Demethylmenaquinone | intracellular | 2.1.1.163 | Cyan7822_5318 | -
S-adenosyl-L-methionine:delta-tocopherol 5-O-methyltransferase | H(+) + S-adenosyl-L-homocysteine + beta-tocopherol <-> S-adenosyl-L-methionine + delta-tocopherol | intracellular | 2.1.1.95 | Cyan7822_0007 | -
R07503 | delta-tocopherol <-> 2-methyl-6-phytyl-1,4-benzoquinol | intracellular | - | Cyan7822_0003 | -
phytyl-diphosphate:homogentisate phytyltransferase (decarboxylating) | H(+) + homogentisate + Phytyl diphosphate <-> H(+) + diphosphate(3-) + CO(2) + 2-methyl-6-phytyl-1,4-benzoquinol | intracellular | 2.5.1.- | Cyan7822_0002 | -
Polyisopentenylpyrolinate:4-hydroxybenzoate nonaprenyltransferase | H(+) + diphosphate(3-) + 4-Hydroxy-3-polyprenylbenzoate <-> 4-hydroxybenzoate + all-trans-Polyprenyl diphosphate | intracellular | 2.5.1.-, 2.5.1.39 | Cyan7822_2413 or Cyan7822_5312 | -
all-trans-octaprenyl-diphosphate:4-hydroxybenzoate 3-octaprenyltransferase | 4-hydroxybenzoate + all-trans-Octaprenyl diphosphate <-> diphosphate(3-) + 4-hydroxy-3-octaprenylbenzoate | intracellular | 2.5.1.-, 2.5.1.39 | Cyan7822_2413 or Cyan7822_5312 or MetaCyc_GJAC_2_MONOMER or MetaCyc_GJAC_2442_MONOMER | -
solanesyl-diphosphate:4-hydroxybenzoate nonaprenyltransferase | H(+) + diphosphate(3-) + nonaprenyl-4-hydroxybenzoate <-> 4-hydroxybenzoate + Solanesyl diphosphate | intracellular | 2.5.1.39 | - | -
R05616 | all-trans-Hexaprenyl diphosphate + 4-hydroxybenzoate <-> diphosphate(3-) + 3-hexaprenyl-4-hydroxybenzoate | intracellular | 2.5.1.-, 2.5.1.39 | - | -
S-adenosyl-L-methionine:gamma-tocopherol 5-O-methyltransferase | H(+) + S-adenosyl-L-homocysteine + (+)-alpha-tocopherol <-> S-adenosyl-L-methionine + gamma-tocopherol | intracellular | 2.1.1.95 | Cyan7822_0007 | -
R08774 | S-adenosyl-L-homocysteine + 2-Polyprenyl-3-methyl-6-methoxy-1,4-benzoquinone <-> S-adenosyl-L-methionine + 2-Polyprenyl-6-methoxy-1,4-benzoquinone | intracellular | 2.1.1.201 | Cyan7822_5318 | -
S-adenosyl-L-methionine:3-(all-trans-octaprenyl)benzene-1,2-diol 2-O-methyltransferase | H(+) + 2-methoxy-6-(all-trans-octaprenyl)phenol + S-adenosyl-L-homocysteine <-> S-adenosyl-L-methionine + 3-(all-trans-octaprenyl)benzene-1,2-diol | intracellular | 2.1.1.222, 2.1.1.64 | - | -
R07502 | gamma-tocopherol <-> 2,3-dimethyl-6-phytyl-1,4-benzoquinol | intracellular | - | Cyan7822_0003 | -
chorismate hydroxymutase | chorismate(2-) <-> isochorismate(2-) | intracellular | 5.4.4.2, 5.4.99.6 | Cyan7822_0436 or MetaCyc_GJAC_442_MONOMER | -
1,4-dihydroxy-2-naphthoyl-CoA hydrolase | H2O + 1,4-dihydroxy-2-naphthoyl-CoA(4-) <-> H(+) + CoA + 1,4-dihydroxy-2-naphthoate | intracellular | 3.1.2.28 | Cyan7822_2386 or MetaCyc_GJAC_2415_MONOMER | -